Glycerophospholipid metabolism in an organism or community that the file does not name
Subsystem of FSW8-bin-3_model_KBase_model (celawson87/reverseEcology), a genome-scale metabolic model of an organism or community that the file does not name. It holds 6 reactions and 5 genes.
The model file names no subsystems; reactions are grouped by the subsystem or pathway that their identifiers have in BiGG, VMH, KEGG or MetaCyc, so a group may be only a fragment of its pathway.

1. sn-Glycero-3-phosphocholine glycerophosphohydrolase (rxn00758_c0), EC 3.1.4.2, 3.1.4.46
   H2O + Glycerophosphocholine => H+ + Glycerol-3-phosphate + Choline  (cytosol_0)
   Genes: FSW8-bin-3.genome.CDS.2130

2. sn-Glycerol-3-phosphate:NADP+ 2-oxidoreductase (rxn00612_c0), EC 1.1.1.94
   NADP + Glycerol-3-phosphate <=> NADPH + H+ + Glycerone-phosphate  (cytosol_0)
   Genes: ((FSW8-bin-3.genome.CDS.2118)) or ((FSW8-bin-3.genome.CDS.2118))

3. sn-Glycerol-3-phosphate:NAD+ 2-oxidoreductase (rxn00611_c0), EC 1.1.1.8, 1.1.1.94
   NAD + Glycerol-3-phosphate <=> NADH + H+ + Glycerone-phosphate  (cytosol_0)
   Genes: ((FSW8-bin-3.genome.CDS.2118)) or ((FSW8-bin-3.genome.CDS.2118))

4. sn-Glycerol-3-phosphate:(acceptor) 2-oxidoreductase (rxn00616_c0), EC 1.1.5.3, 1.1.99.5
   FAD + H+ + Glycerol-3-phosphate <=> Glycerone-phosphate + FADH2  (cytosol_0)
   Genes: FSW8-bin-3.genome.CDS.2159

5. sn-Glycero-3-phosphoethanolamine glycerophosphohydrolase (rxn01073_c0), EC 3.1.4.2, 3.1.4.46
   H2O + Glycerophosphoethanolamine => H+ + Glycerol-3-phosphate + Aminoethanol  (cytosol_0)
   Genes: FSW8-bin-3.genome.CDS.2130

6. ethanolamine ammonia lyase acetaldehyde forming (rxn00539_c0), EC 4.3.1.7
   Aminoethanol => NH3 + Acetaldehyde  (cytosol_0)
   Genes: FSW8-bin-3.genome.CDS.2658 or FSW8-bin-3.genome.CDS.2056